Pathway: Biosynthesis of cofactors - Synechococcus sp. LTW-R
KEGG pathway sylt01240
Organism: Synechococcus sp. LTW-R (Prokaryotes > Bacteria > Cyanobacteriota > Synechococcus)
Projected from a reference pathway through KEGG orthologs, so not all of it need apply to this organism.
Only part of this genome's gene assignments is listed here.
Class: Pathway map

Pyrimidine ribonucleotide biosynthesis, UMP => UDP/UTP,CDP/CTP (module M00052, partly present)
1. UMP <=> UDP. Reaction R00158.
2. UDP <=> UTP. ATP + UDP <=> ADP + UTP (R00156, EC 2.7.4.6). Catalysed by nucleoside-diphosphate kinase: ndk (H0O22_11295).
3. UTP => CTP. ATP + UTP + Ammonia <=> ADP + Orthophosphate + CTP (R00571, EC 6.3.4.2). Catalysed by CTP synthase: H0O22_11040. Alternatively: ATP + UTP + L-Glutamine + H2O <=> ADP + Orthophosphate + CTP + L-Glutamate (R00573, EC 6.3.4.2). Catalysed by CTP synthase: H0O22_11040.
4. CTP <=> CDP. ATP + CDP <=> ADP + CTP (R00570, EC 2.7.4.6). Catalysed by nucleoside-diphosphate kinase: ndk.

Further reactions
Cobalt-factor III => Cobalt-precorrin 4. S-Adenosyl-L-methionine + Cobalt-factor III + Reduced acceptor <=> S-Adenosyl-L-homocysteine + Cobalt-precorrin 4 + Acceptor (R11580, EC 2.1.1.272). Catalysed by cobalt-precorrin 5A hydrolase / cobalt-factor III methyltransferase / precorrin-3B C17-methyltransferase: cobJ (H0O22_08630).
Cobalt-precorrin 5A => Cobalt-precorrin 5B. Cobalt-precorrin 5A + H2O <=> Cobalt-precorrin 5B + Acetaldehyde (R07772, EC 3.7.1.12). Catalysed by cobalt-precorrin 5A hydrolase / cobalt-factor III methyltransferase / precorrin-3B C17-methyltransferase: cobJ.
Precorrin 3B => Precorrin 4. S-Adenosyl-L-methionine + Precorrin 3B <=> S-Adenosyl-L-homocysteine + Precorrin 4 (R05180, EC 2.1.1.131). Catalysed by cobalt-precorrin 5A hydrolase / cobalt-factor III methyltransferase / precorrin-3B C17-methyltransferase: cobJ.
L-Glutamate => L-Glutamyl-tRNA(Glu). tRNA(Glu) + L-Glutamate + ATP <=> L-Glutamyl-tRNA(Glu) + Diphosphate + AMP (R05578, EC 6.1.1.17). Catalysed by glutamyl-tRNA synthetase: H0O22_00090, gluQRS (H0O22_12375).
5-Aminolevulinate => Porphobilinogen. 2 5-Aminolevulinate <=> Porphobilinogen + 2 H2O (R00036, EC 4.2.1.24). Catalysed by porphobilinogen synthase: hemB (H0O22_12390).
Malonyl-[acp] methyl ester => 3-Ketoglutaryl-[acp] methyl ester. Malonyl-[acp] methyl ester + Malonyl-[acyl-carrier protein] <=> 3-Ketoglutaryl-[acp] methyl ester + CO2 + Acyl-carrier protein (R10115, EC 2.3.1.179). Catalysed by 3-oxoacyl-[acyl-carrier-protein] synthase II: fabF (H0O22_10260).
Enoylglutaryl-[acp] methyl ester => Glutaryl-[acp] methyl ester. Enoylglutaryl-[acp] methyl ester + NADPH + H+ <=> Glutaryl-[acp] methyl ester + NADP+ (R10118, EC 1.3.1.10). Catalysed by enoyl-[acyl-carrier protein] reductase I: fabI (H0O22_09285).
Glutaryl-[acp] methyl ester => 3-Ketopimeloyl-[acp] methyl ester. Glutaryl-[acp] methyl ester + Malonyl-[acyl-carrier protein] <=> 3-Ketopimeloyl-[acp] methyl ester + CO2 + Acyl-carrier protein (R10119, EC 2.3.1.179). Catalysed by 3-oxoacyl-[acyl-carrier-protein] synthase II: fabF.
Enoylpimeloyl-[acp] methyl ester => Pimeloyl-[acyl-carrier protein] methyl ester. Enoylpimeloyl-[acp] methyl ester + NADPH + H+ <=> Pimeloyl-[acyl-carrier protein] methyl ester + NADP+ (R10122, EC 1.3.1.10). Catalysed by enoyl-[acyl-carrier protein] reductase I: fabI.
GTP => 2,5-Diamino-6-(5-phospho-D-ribosylamino)pyrimidin-4(3H)-one. GTP + 4 H2O <=> Formate + 2,5-Diamino-6-(5-phospho-D-ribosylamino)pyrimidin-4(3H)-one + 2 Orthophosphate (R00425, EC 3.5.4.25). Catalysed by 3,4-dihydroxy 2-butanone 4-phosphate synthase / GTP cyclohydrolase II: ribA (H0O22_03680).
D-Ribulose 5-phosphate => L-3,4-Dihydroxybutan-2-one 4-phosphate. D-Ribulose 5-phosphate <=> L-3,4-Dihydroxybutan-2-one 4-phosphate + Formate (R07281, EC 4.1.99.12). Catalysed by 3,4-dihydroxy 2-butanone 4-phosphate synthase / GTP cyclohydrolase II: ribA.
Thiamin monophosphate => Thiamin diphosphate. ATP + Thiamin monophosphate <=> ADP + Thiamin diphosphate (R00617, EC 2.7.4.16). Catalysed by thiamine-monophosphate kinase: thiL (H0O22_10410).
O-Phospho-4-hydroxy-L-threonine => 2-Amino-3-oxo-4-phosphonooxybutyrate. O-Phospho-4-hydroxy-L-threonine + NAD+ <=> 2-Amino-3-oxo-4-phosphonooxybutyrate + NADH + H+ (R05681, EC 1.1.1.262). Catalysed by 4-hydroxythreonine-4-phosphate dehydrogenase: pdxA (H0O22_10430).
2-Amino-3-oxo-4-phosphonooxybutyrate => 3-Amino-2-oxopropyl phosphate. 2-Amino-3-oxo-4-phosphonooxybutyrate <=> 3-Amino-2-oxopropyl phosphate + CO2 (R07406, EC 1.1.1.262). Catalysed by 4-hydroxythreonine-4-phosphate dehydrogenase: pdxA.
(2R)-O-Phospho-3-sulfolactate => (2R)-3-Sulfolactate. (2R)-O-Phospho-3-sulfolactate + H2O <=> (2R)-3-Sulfolactate + Orthophosphate (R05789, EC 3.1.3.71). Catalysed by 2-phosphosulfolactate phosphatase: H0O22_02830.
ADP => ATP. ATP + NDP <=> ADP + Nucleoside triphosphate (R00331, EC 2.7.4.6). Catalysed by nucleoside-diphosphate kinase: ndk.
Enzyme N6-(dihydrolipoyl)lysine <=> Enzyme N6-(lipoyl)lysine. Enzyme N6-(dihydrolipoyl)lysine + NAD+ <=> Enzyme N6-(lipoyl)lysine + NADH + H+ (R07618, EC 1.8.1.4). Catalysed by dihydrolipoyl dehydrogenase: lpdA (H0O22_06735).
